EMBL GEMs Lactobacillus ingluviei str Autruche 4: Reactions with no subsystem
Organism: Lactobacillus ingluviei str Autruche 4
13 reactions and 10 genes.

1. Alcohol dehydrogenase (ethanol, NADP) (ALCD2yi), EC 1.1.1.71
   Acetaldehyde + H+ + NADPH → Ethanol + NADP+  (cytosol)
   Genes: WP_019206885.1

2. Cystathionine b synthase (CYSTS_2)
   L-Homocysteine + L-Serine → H2O + L Cystathionine  (cytosol)
   Genes: WP_019206316.1

3. Cystathionine g lyase (CYSTGL_1)
   H2O + L Cystathionine → 2-Oxobutanoate + L-Cysteine + Ammonium  (cytosol)
   Genes: WP_019206123.1

4. SCYSSL (SCYSSL_1)
   2 Reduced glutathione + S-Sulfo-L-cysteine ⇌ L-Cysteine + Oxidized glutathione + H+ + Sulfite  (cytosol)

5. Biomass reaction (Growth)
   0.000215957 10-Formyltetrahydrofolate + 0.497466 L-Alanine + 0.000215957 S-Adenosyl-L-methionine + 0.286451 L-Arginine + 0.233442 L-Asparagine + 0.233442 L-Aspartate + 52.4155 ATP + 0.00504062 Calcium + 0.00504062 Chloride + 0.000557809 CoA + 9.68419e-05 Co2+ + 0.129292 CTP + 0.000686609 Cu2+ + 0.0886878 L-Cysteine + 0.0253397 DATP + 0.0261638 DCTP + 0.0261638 DGTP + 0.0253397 DTTP + 0.000215957 FAD + 0.00650293 Fe2+ + 0.00756142 Fe3+ + 0.254849 L-Glutamine + 0.254849 L-Glutamate + 0.59329 Glycine + 0.208303 GTP + 47.0666 H2O + 0.0917461 L-Histidine + 0.281354 L-Isoleucine + 0.189029 Potassium + 0.436303 L-Leucine + 0.332324 L-Lysine + 0.148832 L-Methionine + 0.00840103 Magnesium + 0.000215957 5,10-Methylenetetrahydrofolate + 0.000669178 Mn2+ + 9.68419e-05 Menaquinol 8 + 0.00177318 NAD+ + 0.000432883 NADP+ + 0.179414 L-Phenylalanine + 0.214074 L-Proline + 0.000215957 Pyridoxal 5'-phosphate + 0.000215957 Riboflavin + 0.208977 L-Serine + 0.004201 Sulfate + 0.000215957 5,6,7,8-Tetrahydrofolate + 0.000215957 Thiamine diphosphate + 0.245675 L-Threonine + 0.0550478 L-Tryptophan + 0.133541 L-Tyrosine + 0.0968419 Undecaprenyl-diphospho-N-acetylmuramoyl-(N-acetylglucosamine)-L-ala-D-glu-meso-2,6-diaminopimeloyl-D-ala-D-ala + 0.139553 UTP + 0.409798 L-Valine + 0.000330231 Zinc → 52.2462 ADP + 52.2462 H+ + 52.242 Phosphate + 0.749462 Diphosphate  (cytosol)

6. NAD(P)H-flavin oxidoreductase (FLDO), EC 1.5.1.39
   Reduced FMN + NADP+ → FMN + H+ + NADPH  (cytosol)
   Genes: WP_019205787.1

7. 3 hydroxyacyl CoA dehydrogenase  acetoacetyl CoA (HACD1_2)
   Acetoacetyl-CoA + H+ + NADH ⇌ NAD+ + S 3 Hydroxybutyryl CoA  (cytosol)
   Genes: WP_019205423.1

8. 3 hydroxyacyl CoA dehydratase  3 hydroxybutanoyl CoA (ECOAH1_2)
   S 3 Hydroxybutyryl CoA ⇌ Crotonoyl-CoA + H2O  (cytosol)

9. Hydroxymethylglutaryl CoA synthase (ir) (HMGCOASi), EC 2.3.3.10
   Acetoacetyl-CoA + Acetyl-CoA + H2O → CoA + H+ + Hydroxymethylglutaryl CoA  (cytosol)
   Genes: WP_019205658.1

10. Hydroxymethylglutaryl CoA reductase (ir) (HMGCOARi), EC 1.1.1.34
   2 H+ + 2 NADPH + Hydroxymethylglutaryl CoA → CoA + 2 NADP+ + R Mevalonate  (cytosol)
   Genes: WP_019206476.1

11. IMP cyclohydrolase (ICH), EC 3.5.4.10
   5-Formamido-1-(5-phospho-D-ribosyl)imidazole-4-carboxamide → H2O + IMP  (cytosol)
   Genes: WP_019206665.1

12. Nicotinate phosphoribosyltransferase (NCTPPRT)
   Nicotinate D-ribonucleotide + Diphosphate ⇌ H+ + Nicotinate + 5-Phospho-alpha-D-ribose 1-diphosphate  (cytosol)
   Genes: WP_019206917.1

13. Phosphoglycerate mutase (PGM_1), EC 5.4.2.12
   3-Phospho-D-glycerate ⇌ D-Glycerate 2-phosphate  (cytosol)
   Genes: WP_019205116.1

Genes: WP_019206885.1, WP_019206123.1, WP_019206316.1, WP_019205787.1, WP_019205423.1, WP_019206476.1, WP_019205658.1, WP_019206665.1, WP_019206917.1, WP_019205116.1